AGORA2 Cutibacterium acnes HL103PA1: Citric acid cycle
Organism: Cutibacterium acnes HL103PA1
21 reactions and 28 genes.

reaction | equation | compartment | EC | gene rule | PMID
aconitase (half-reaction A, Citrate hydro-lyase) | Citrate ⇌ cis-Aconitate + Water | cytosol | 4.2.1.3 | (unknown gene and (HMPREF9341_RS03785 or WP_002513655.1)) or (WP_002521465.1 or WP_075260794.1) | -
aconitase (half-reaction B, Isocitrate hydro-lyase) | cis-Aconitate + Water ⇌ Isocitrate | cytosol | 4.2.1.3 | ((HMPREF9341_RS03785 or WP_002513655.1) and unknown gene) or (WP_075260794.1 or WP_002521465.1) | -
Isocitrate Dehydrogenase (NADP) | Isocitrate + Nicotinamide adenine dinucleotide phosphate → 2-Oxoglutarate + Carbon dioxide + Nicotinamide adenine dinucleotide phosphate - reduced | cytosol | 1.1.1.42 | 765061.3.2320_10.peg or 765061.3.2320_10.peg | -
2-oxoglutarate synthase (rev) | Carbon dioxide + Reduced ferredoxin + Succinyl-CoA ⇌ 2-Oxoglutarate + Coenzyme A + Oxidized ferredoxin + proton | cytosol | 1.2.7.3 | 765061.3.2132_14.peg or 765061.3.2133_15.peg | -
2-oxoglutarate dehydrogenase | 2-Oxoglutarate + proton + Thiamine diphosphate → 3-Carboxy-1-hydroxypropyl-ThPP + Carbon dioxide | cytosol | 1.2.4.2 | 765061.3.1359_11.peg | -
3-Carboxy-1-hydroxypropyl-ThPP:lipoamide | 3-Carboxy-1-hydroxypropyl-ThPP + lipoamide ⇌ S-Succinyldihydrolipoamide + Thiamine diphosphate | cytosol | 1.2.4.2 | 765061.3.1359_11.peg | -
Oxaloacetate synthase, irreversible | Citrate + Coenzyme A + proton → Acetyl-CoA + Water + Oxaloacetate | cytosol | - | 765061.3.2410.peg or 765061.3.994.peg | -
Malate Dehydrogenase | L-malate + Nicotinamide adenine dinucleotide ⇌ proton + Nicotinamide adenine dinucleotide - reduced + Oxaloacetate | cytosol | 1.1.1.299, 1.1.1.37 | 765061.3.2316_38.peg | -
ITP oxaloacetate carboxy lyase adding ITP phosphoenolpyruvate forming | ITP(3-) + Oxaloacetate ⇌ Carbon dioxide + IDP(3-) + Phosphoenolpyruvate | cytosol | - | HMPREF9341_RS04425 | -
phosphoenolpyruvate carboxykinase | ATP + Oxaloacetate ⇌ ADP + Carbon dioxide + Phosphoenolpyruvate | cytosol | 4.1.1.49 | - | -
succinate dehyrdogenase | Flavin adenine dinucleotide reduced + Ubiquinone-8 ⇌ Flavin adenine dinucleotide oxidized + Ubiquinol-8 | cytosol | 1.3.99.1 | (HMPREF9341_RS06260 or HMPREF9341_RS03260) and (HMPREF9341_RS06255 or HMPREF9341_RS03255) | -
fumarate reductase | Fumarate + Menaquinol 8 → Menaquinone 8 + Succinate | cytosol | 1.3.99.1 | 765061.3.1007_22.peg or 765061.3.1679_23.peg or 765061.3.1680_22.peg | -
succinate dehydrogenase (irreversible) (menaquinone8) | Menaquinone 8 + Succinate → Fumarate + Menaquinol 8 | cytosol | - | 765061.3.1006_28.peg or 765061.3.1008_30.peg or 765061.3.1681_30.peg or 765061.3.780_27.peg | -
fumarate reductase | 2-Demethylmenaquinol 8 + Fumarate → 2-Demethylmenaquinone 8 + Succinate | cytosol | 1.3.99.1 | 765061.3.1007_22.peg or 765061.3.1679_23.peg or 765061.3.1680_22.peg | -
succinate dehydrogenase | Flavin adenine dinucleotide oxidized + Succinate → Flavin adenine dinucleotide reduced + Fumarate | cytosol | - | - | -
fumarate reductase | Fumarate + Ubiquinol-8 → Ubiquinone-8 + Succinate | cytosol | 1.3.99.1 | - | -
succinate dehydrogenase (irreversible) | Ubiquinone-8 + Succinate → Fumarate + Ubiquinol-8 | cytosol | 1.3.5.2 | 765061.3.1006_28.peg or 765061.3.1008_30.peg or 765061.3.1681_30.peg or 765061.3.780_27.peg | -
Fumarase | Fumarate + Water ⇌ L-malate | cytosol | 4.2.1.2 | 765061.3.312_36.peg | -
malic enzyme (NAD) | L-malate + Nicotinamide adenine dinucleotide → Carbon dioxide + Nicotinamide adenine dinucleotide - reduced + Pyruvate | cytosol | 1.1.1.38 | HMPREF9341_RS02970 or HMPREF9341_RS07560 | -
succinyl-CoA synthetase (ADP-forming) | ATP + Coenzyme A + Succinate ⇌ ADP + hydrogenphosphate + Succinyl-CoA | cytosol | 6.2.1.5 | 765061.3.2299_21.peg or 765061.3.2300_20.peg | -
succinyl-CoA:enzyme N6-(dihydrolipoyl)lysine S-succinyltransferase, irreversible | dihydrolipoamide + Succinyl-CoA → S-Succinyldihydrolipoamide + Coenzyme A | cytosol | - | 765061.3.1359_11.peg | -

Genes: 765061.3.1359_11.peg, HMPREF9341_RS03785, WP_002513655.1, WP_002521465.1, WP_075260794.1, 765061.3.1007_22.peg, 765061.3.1679_23.peg, 765061.3.1680_22.peg, 765061.3.312_36.peg, 765061.3.2320_10.peg, 765061.3.2316_38.peg, HMPREF9341_RS02970, HMPREF9341_RS07560, HMPREF9341_RS04425, 765061.3.2410.peg, 765061.3.994.peg, 765061.3.2132_14.peg, 765061.3.2133_15.peg, HMPREF9341_RS06260, HMPREF9341_RS03260, HMPREF9341_RS06255, HMPREF9341_RS03255, 765061.3.1006_28.peg, 765061.3.1008_30.peg, 765061.3.1681_30.peg, 765061.3.780_27.peg, 765061.3.2299_21.peg, 765061.3.2300_20.peg